One subsystem of I3M07 (sirno/misosoup), a genome-scale metabolic model of an organism or community that the file does not name: 3 reactions and 10 genes.
The model file names no subsystems; reactions are grouped by the subsystem or pathway that their identifiers have in BiGG, VMH, KEGG or MetaCyc, so a group may be only a fragment of its pathway.

1. L-arginine transport via ABC system, EC 3.6.3.21
   ATP [cytosol] + H2O [cytosol] + L-Arginine [extracellular space] -> ADP [cytosol] + L-Arginine [cytosol] + H+ [cytosol] + Phosphate [cytosol]
   Genes: (SEED_fig_6666666_304750_peg_489 and SEED_fig_6666666_304750_peg_491) or (SEED_fig_6666666_304750_peg_1413 and SEED_fig_6666666_304750_peg_1414 and SEED_fig_6666666_304750_peg_1416) or (SEED_fig_6666666_304750_peg_4040 and SEED_fig_6666666_304750_peg_4042 and SEED_fig_6666666_304750_peg_4143)

2. L-lysine transport via ABC system, EC 3.6.3.21
   ATP [cytosol] + H2O [cytosol] + L-Lysine [extracellular space] -> ADP [cytosol] + H+ [cytosol] + L-Lysine [cytosol] + Phosphate [cytosol]
   Genes: SEED_fig_6666666_304750_peg_4040 and SEED_fig_6666666_304750_peg_4042 and SEED_fig_6666666_304750_peg_4143

3. L-threonine transport via ABC system
   ATP [cytosol] + H2O [cytosol] + L-Threonine [extracellular space] -> ADP [cytosol] + H+ [cytosol] + Phosphate [cytosol] + L-Threonine [cytosol]
   Genes: SEED_fig_6666666_304750_peg_3280 or (SEED_fig_6666666_304750_peg_117 and SEED_fig_6666666_304750_peg_3280)

Subsystem: ATP-driven transport